One subsystem of Path2Models BMID000000141019, a genome-scale metabolic model of Segniliparus rotundus (strain ATCC BAA-972 / CDC 1076 / CIP 108378 / DSM 44985 / JCM 13578): 22 reactions and 41 genes.
The model assigns no subsystems; reactions are grouped by the KEGG pathway of their KEGG reaction, so a group may be only a fragment of its pathway. Arrows are two-way because the pipeline did not curate directions.

- H(+) + NADH(2-) + acetoacetyl-CoA(4-) ⇌ (S)-3-hydroxybutanoyl-CoA(4-) + NAD(+) in the intracellular. (S)-3-Hydroxybutanoyl-CoA:NAD+ oxidoreductase (EC 1.1.1.157, 1.1.1.211, 1.1.1.35), encoded by Srot_2536 or Srot_1910 or Srot_2523.
- H2O + crotonoyl-CoA(4-) ⇌ (S)-3-hydroxybutanoyl-CoA(4-) in the intracellular. (S)-3-Hydroxybutanoyl-CoA hydro-lyase (EC 4.2.1.-, 4.2.1.116, 4.2.1.17, 4.2.1.55), encoded by Srot_0314 or Srot_1373 or Srot_2079 or Srot_2410 or Srot_2536 or Srot_2824 or MetaCyc_GHEU_322_MONOMER or MetaCyc_GHEU_1383_MONOMER or MetaCyc_GHEU_1401_MONOMER or MetaCyc_GHEU_1963_MONOMER or MetaCyc_GHEU_2117_MONOMER or MetaCyc_GHEU_2452_MONOMER or MetaCyc_GHEU_2732_MONOMER or MetaCyc_GHEU_2874_MONOMER.
- (R)-3-hydroxybutanoyl-CoA(4-) ⇌ (S)-3-hydroxybutanoyl-CoA(4-) in the intracellular. (S)-3-Hydroxybutanoyl-CoA 3-epimerase (EC 5.1.2.3), encoded by Srot_2536.
- H(+) + acetoacetyl-CoA(4-) + NADPH ⇌ (S)-3-hydroxybutanoyl-CoA(4-) + NADP(+) in the intracellular. (S)-3-Hydroxybutanoyl-CoA:NADP+ oxidoreductase (EC 1.1.1.157, 1.1.1.35), encoded by Srot_1910 or Srot_2523 or Srot_2536.
- 2 H(+) + succinate(2-) + NADPH ⇌ 4-oxobutanoate + H2O + NADP(+) in the intracellular. Succinate-semialdehyde:NADP+ oxidoreductase (EC 1.2.1.16, 1.2.1.79), encoded by Srot_0320 or MetaCyc_GHEU_328_MONOMER.
- H(+) + butanal + NADPH ⇌ butan-1-ol + NADP(+) in the intracellular. R03545 (EC 1.1.1.-), no gene assigned.
- H(+) + NADH(2-) + butanal ⇌ butan-1-ol + NAD(+) in the intracellular. R03544 (EC 1.1.1.-), no gene assigned.
- 2 H(+) + NADH(2-) + succinate(2-) ⇌ 4-oxobutanoate + H2O + NAD(+) in the intracellular. Succinate-semialdehyde:NAD+ oxidoreductase (EC 1.2.1.16, 1.2.1.24), encoded by Srot_0320 or MetaCyc_GHEU_2519_MONOMER.
- H(+) + NADH(2-) + crotonoyl-CoA(4-) ⇌ butanoyl-CoA + NAD(+) in the intracellular. Butanoyl-CoA:(acceptor) 2,3-oxidoreductase (EC 1.3.1.44, 1.3.8.1, 1.3.99.2), encoded by Srot_1748 or Srot_2414.
- H(+) + crotonoyl-CoA(4-) + FADH2 ⇌ H(+) + butanoyl-CoA + FAD in the intracellular. Butanoyl-CoA:oxygen 2-oxidoreductase (EC 1.3.3.6, 1.3.8.1, 1.3.8.7, 1.3.99.-, 1.3.99.2, 1.3.99.3), encoded by Srot_1748 or Srot_2414.
- H(+) + butanoyl-CoA + NADPH ⇌ butanal + CoA + NADP(+) in the intracellular. butanal:NADP+ oxidoreductase (CoA-acylating) (EC 1.2.1.10, 1.2.1.57), no gene assigned.
- 4-oxobutanoate + L-glutamate ⇌ 4-aminobutanoate + 2-oxoglutarate in the intracellular. 4-aminobutanoate:2-oxoglutarate aminotransferase (EC 2.6.1.19), encoded by Srot_1335 or MetaCyc_GHEU_1362_MONOMER.
- H(+) + L-glutamate ⇌ CO(2) + 4-aminobutanoate in the intracellular. L-glutamate 1-carboxy-lyase (4-aminobutanoate-forming) (EC 4.1.1.15, 4.1.1.19), encoded by Srot_0273 or MetaCyc_GHEU_281_MONOMER.
- 4-oxobutanoate + L-alanine zwitterion ⇌ 4-aminobutanoate + pyruvate in the intracellular. 4-aminobutyrate transaminase (pyruvate dependent) (EC 2.6.1.-, 2.6.1.96), encoded by Srot_1335.
- H(+) + 2 pyruvate ⇌ CO(2) + 2-acetyllactate in the intracellular. pyruvate:pyruvate acetaldehydetransferase (decarboxylating) (EC 2.2.1.6, 4.1.3.18), encoded by Srot_2014 or Srot_2015 or MetaCyc_GHEU_2050_MONOMER.
- H(+) + CO(2) + reduced ferredoxin + acetyl-CoA(4-) ⇌ CoA + oxidized ferredoxin + pyruvate in the intracellular. pyruvate:ferredoxin 2-oxidoreductase (CoA-acetylating) (EC 1.2.7.-, 1.2.7.1), encoded by Srot_0760 or Srot_1317 or Srot_1984 or Srot_2734.
- CoA + pyruvate ⇌ acetyl-CoA(4-) + formate in the intracellular. Acetyl-CoA:formate C-acetyltransferase (EC 1.97.1.4, 2.3.1.54), encoded by Srot_0760 or Srot_1317 or Srot_1984 or Srot_2734.
- CoA + acetoacetyl-CoA(4-) ⇌ 2 acetyl-CoA(4-) in the intracellular. Acetyl-CoA:acetyl-CoA C-acetyltransferase (EC 2.3.1.16, 2.3.1.9), encoded by Srot_0579 or Srot_2160 or Srot_2537.
- acetyl-CoA(4-) + 4-hydroxybutyrate ⇌ 4-hydroxybutyryl-CoA(4-) + acetate in the intracellular. acetyl-CoA: 4-hydroxybutanoate CoA transferase (EC 2.8.3.-), encoded by MetaCyc_GHEU_1120_MONOMER.
- H(+) + trans-glutaconyl-CoA ⇌ CO(2) + crotonoyl-CoA(4-) in the intracellular. Glutaconyl-1-CoA carboxy-lyase (EC 1.3.8.6, 4.1.1.70), encoded by MetaCyc_GHEU_3031_MONOMER.
- H2O + crotonoyl-CoA(4-) ⇌ (R)-3-hydroxybutanoyl-CoA(4-) in the intracellular. (3R)-3-Hydroxybutanoyl-CoA hydro-lyase (EC 1.1.1.36, 4.2.1.55), no gene assigned.
- succinate(2-) + Ubiquinone ⇌ Ubiquinol + fumarate(2-) in the intracellular. Succinate:ubiquinone oxidoreductase (EC 1.3.5.1), encoded by Srot_2154 or Srot_2155 or Srot_2156 or Srot_2157.

Genes: Srot_2536, Srot_1910, Srot_2523, Srot_0314, Srot_1373, Srot_2079, Srot_2410, Srot_2824, MetaCyc_GHEU_322_MONOMER, MetaCyc_GHEU_1383_MONOMER, MetaCyc_GHEU_1401_MONOMER, MetaCyc_GHEU_1963_MONOMER, MetaCyc_GHEU_2117_MONOMER, MetaCyc_GHEU_2452_MONOMER, MetaCyc_GHEU_2732_MONOMER, MetaCyc_GHEU_2874_MONOMER, Srot_1748, Srot_2414, Srot_0579, Srot_2160, Srot_2537, Srot_0320, MetaCyc_GHEU_2519_MONOMER, MetaCyc_GHEU_328_MONOMER, Srot_1335, MetaCyc_GHEU_1362_MONOMER, Srot_0273, MetaCyc_GHEU_281_MONOMER, Srot_2014, Srot_2015, MetaCyc_GHEU_2050_MONOMER, Srot_0760, Srot_1317, Srot_1984, Srot_2734, Srot_2154, Srot_2155, Srot_2156, Srot_2157, MetaCyc_GHEU_1120_MONOMER, MetaCyc_GHEU_3031_MONOMER

Subsystem: Butanoate metabolism